One subsystem of Lactobacillus coryniformis subsp. coryniformis KCTC 3167 (Tjmoutinho/Lactobacillus), a genome-scale metabolic model of Loigolactobacillus coryniformis subsp. coryniformis KCTC 3167 = DSM 20001: 12 reactions and 10 genes.
The model file names no subsystems; reactions are grouped by the subsystem or pathway that their identifiers have in BiGG, VMH, KEGG or MetaCyc, so a group may be only a fragment of its pathway.

reaction | equation | compartment | EC | gene rule | PMID
5-methyltetrahydrofolate:NADP+ oxidoreductase | NADP + 5-Methyltetrahydrofolate <=> NADPH + H+ + 5-10-Methylenetetrahydrofolate | cytosol | 1.5.1.20 | 913848_._3_._peg_._2073 | -
5,10-methylenetetrahydrofolate:NADP+ oxidoreductase | NADP + 5-10-Methylenetetrahydrofolate <=> NADPH + 5-10-Methenyltetrahydrofolate | cytosol | 1.5.1.5 | (913848_._3_._peg_._1533 or 913848_._3_._peg_._1727 or 913848_._3_._peg_._1728) and (913848_._3_._peg_._1533 or 913848_._3_._peg_._1727 or 913848_._3_._peg_._1728) | -
5,10-Methenyltetrahydrofolate 5-hydrolase(decyclizing) | H2O + 5-10-Methenyltetrahydrofolate <=> H+ + 10-Formyltetrahydrofolate | cytosol | 3.5.4.9 | 913848_._3_._peg_._716 or ((913848_._3_._peg_._1533 or 913848_._3_._peg_._1727 or 913848_._3_._peg_._1728) and (913848_._3_._peg_._1533 or 913848_._3_._peg_._1727 or 913848_._3_._peg_._1728)) | -
Formate:tetrahydrofolate ligase (ADP-forming) | ATP + Formate + Tetrahydrofolate <=> ADP + Phosphate + 10-Formyltetrahydrofolate | cytosol | 6.3.4.3 | 913848_._3_._peg_._716 | -
5-Formiminotetrahydrofolate ammonia-lyase (cyclizing) | NH3 + 5-10-Methenyltetrahydrofolate => 2 H+ + 5-Formiminotetrahydrofolate | cytosol | 4.3.1.4 | 913848_._3_._peg_._1532 | -
rxn03005 | 2 H+ + Tetrahydrofolate + N-Formyl-GAR <=> H2O + 5-10-Methenyltetrahydrofolate + GAR | cytosol | 2.1.2.2 | 913848_._3_._peg_._504 | -
S-Aminomethyldihydrolipoylprotein:(6S)-tetrahydrofolate aminomethyltransferase (ammonia-forming) | H2O + 5-10-Methenyltetrahydrofolate <=> H+ + 5-Formyltetrahydrofolate | cytosol | 2.1.2.10 | 913848_._3_._peg_._504 | -
5-Formyltetrahydrofolate:L-glutamate N-formiminotransferase | L-Glutamate + 5-Formyltetrahydrofolate <=> H+ + Tetrahydrofolate + N-Formyl-L-glutamate | cytosol | 2.1.2.5 | 913848_._3_._peg_._1741 | -
5,6,7,8-Tetrahydrofolate:NADP+ oxidoreductase | NADP + Tetrahydrofolate <=> NADPH + H+ + Dihydrofolate | cytosol | 1.5.1.3 | 913848_._3_._peg_._756 | -
Dihydrofolate:NADP+ oxidoreductase | NADP + Dihydrofolate <=> NADPH + H+ + Folate | cytosol | 1.5.1.3 | 913848_._3_._peg_._756 | -
5-Formyltetrahydrofolate cyclo-ligase (ADP-forming) | ATP + 5-Formyltetrahydrofolate => ADP + Phosphate + 5-10-Methenyltetrahydrofolate | cytosol | 6.3.3.2 | 913848_._3_._peg_._1709 | -
5-methyltetrahydrofolate:NAD+ oxidoreductase | NAD + 5-Methyltetrahydrofolate <=> NADH + H+ + 5-10-Methylenetetrahydrofolate | cytosol | 1.5.1.20 | 913848_._3_._peg_._2073 | -

Subsystem: One carbon pool by folate